Organism: Rattus norvegicus
Category: Metabolite Pathway / Metabolic

Reactions and transport
1. NADH + Dihydroxyacetone phosphate + Hydrogen Ion => NAD + Glycerol 3-phosphate; enzyme: Glycerol-3-phosphate dehydrogenase [NAD(+)], cytoplasmic (Gpd1l)
2. Heneicosanoyl-CoA + Glycerol 3-phosphate => Coenzyme A + LPA(21:0/0:0); enzyme: Glycerol-3-phosphate acyltransferase 2, mitochondrial (Gpat2)
3. Transport: LPA(21:0/0:0) [Mitochondrial Outer Membrane] => LPA(21:0/0:0) [Endoplasmic Reticulum Membrane]
4. Heneicosanoyl-CoA + LPA(21:0/0:0) => Coenzyme A + PA(21:0/21:0); enzyme: 1-acylglycerol-3-phosphate O-acyltransferase 1
5. Water + PA(21:0/21:0) => Phosphate + DG(21:0/21:0/0:0); enzyme: Lipin 2
6. Heptadecanoyl-CoA + DG(21:0/21:0/0:0) => Coenzyme A + TG(21:0/21:0/17:0); enzyme: Diacylglycerol O-acyltransferase (Dgat1)

Linked pathways
Glycolysis via Dihydroxyacetone phosphate

Proteins
Glycerol-3-phosphate dehydrogenase [NAD(+)] (Gpd1l, D3ZAP9); Glycerol-3-phosphate acyltransferase 2, mitochondrial (Gpat2, D3ZI76); 1-acylglycerol-3-phosphate O-acyltransferase 1; Lipin 2; Diacylglycerol O-acyltransferase 1 (Dgat1, Q9ERM3)

Metabolites
Coenzyme A; DG(21:0/21:0/0:0); Dihydroxyacetone phosphate; Glycerol 3-phosphate; Heneicosanoyl-CoA; Heptadecanoyl-CoA; Hydrogen Ion; LPA(21:0/0:0); NAD; NADH; PA(21:0/21:0); Phosphate; TG(21:0/21:0/17:0); Water

Description
A triglyceride (TG, triacylglycerol, TAG, or triacylglyceride) is an ester derived from glycerol and three fatty acids. Triglycerides are the main constituents of body fat in humans and other animals, as well as vegetable fat. They are also present in the blood to enable the bidirectional transference of adipose fat and blood glucose from the liver, and are a major component of human skin oils (Wikipedia). De novo biosynthesis of triglycerides is also known as the phosphatidic acid pathway, and it is mainly associated with the liver and adipose tissue. All membrane-localized enzymes are coloured dark green in the image. First, dihydroxyacetone phosphate (or glycerone phosphate) from glycolysis is used by the cytosolic enzyme glycerol-3-phosphate dehydrogenase [NAD(+)] to synthesize sn-glycerol 3-phosphate. Second, the mitochondrial outer membrane enzyme glycerol-3-phosphate acyltransferase esterifies an acyl-group to the sn-1 position of sn-glycerol 3-phosphate to form 1-acyl-sn-glycerol 3-phosphate (lysophosphatidic acid or LPA). The next three steps are localized to the endoplasmic reticulum membrane. The enzyme 1-acyl-sn-glycerol-3-phosphate acyltransferase converts LPA into phosphatidic acid (1,2-diacyl-sn-glycerol 3-phosphate) by esterifying an acyl-group to the sn-2 position of the glycerol backbone. Next, magnesium-dependent phosphatidate phosphatase catalyzes the conversion of phosphatidic acid into diacylglycerol. Last, the enzyme diacylglycerol O-acyltransferase synthesizes triacylglycerol from diacylglycerol and a fatty acyl-CoA.

References
PMID 15057822, PMID 22673903

Pathway: De Novo Triacylglycerol Biosynthesis TG(21:0/21:0/17:0) (SMP0104700, PW105741)